Mus musculus (SchroederLabWSU/ecMMU1868-TPS): Pentose phosphate pathway
Organism: Mus musculus
83 reactions and 23 genes.

1. Arabinose reductase (ARABR_EXP_1), EC 1.1.1.2, 1.1.1.21
   L-Arabinose + H+ + NADPH => L-Arabinitol + NADP+  (cytoplasm)
   Genes: Akr1a1
   MetaNetX MNXR95911

2. L-arabinitol 4-dehydrogenase (ABTD), EC 1.1.1.12
   L-Arabinitol + NAD+ => H+ + NADH + L-Xylulose  (cytoplasm)
   Rhea 16381, 16382; KEGG R01903; MetaNetX MNXR137988

3. L-Arabinitol 4-Dehydrogenase (reversible) (ABTD1_REV)
   H+ + NADH + L-Xylulose => D-Arabitol + NAD+  (cytoplasm)

4. L-Arabinitol 4-Dehydrogenase (ABTD1)
   D-Arabitol + NAD+ => H+ + NADH + L-Xylulose  (cytoplasm)

5. L-arabinitol 4-dehydrogenase (reversible) (ABTD_REV), EC 1.1.1.12
   H+ + NADH + L-Xylulose => L-Arabinitol + NAD+  (cytoplasm)
   Rhea 16381, 16382; KEGG R01903; MetaNetX MNXR137988

6. Dehydro-L-gulonate decarboxylase (reversible) (DGULND_REV), EC 4.1.1.34
   CO2 + L-Xylulose => 3-Dehydro-L-Gulonate + H+  (cytoplasm)
   Rhea 11084, 11085; KEGG R01905; MetaNetX MNXR138227

7. Dehydro-L-gulonate decarboxylase (DGULND), EC 4.1.1.34
   3-Dehydro-L-Gulonate + H+ => CO2 + L-Xylulose  (cytoplasm)
   Rhea 11084, 11085; KEGG R01905; MetaNetX MNXR138227

8. Xylulose reductase (XYLUR), EC 1.1.1.10
   H+ + NADPH + L-Xylulose => NADP+ + Xylitol  (cytoplasm)
   Genes: Dcxr
   Rhea 17025, 17026; KEGG R01904; MetaNetX MNXR138929

9. Xylose reductase (reversible) (XYLR_REV_EXP_1), EC 1.1.1.21, 1.1.1.307
   NADP+ + Xylitol => H+ + NADPH + Aldehydo-D-Xylose  (cytoplasm)
   Genes: Akr1b1
   Rhea 27445, 27446; KEGG R01431; MetaNetX MNXR105261

10. Xylose reductase (XYLR_EXP_1), EC 1.1.1.21, 1.1.1.307
   H+ + NADPH + Aldehydo-D-Xylose => NADP+ + Xylitol  (cytoplasm)
   Genes: Akr1b1
   Rhea 27445, 27446; KEGG R01431; MetaNetX MNXR105261

11. Xylose reductase (reversible) (XYLR_REV_EXP_2), EC 1.1.1.21, 1.1.1.307
   NADP+ + Xylitol => H+ + NADPH + Aldehydo-D-Xylose  (cytoplasm)
   Genes: Akr1b8
   Rhea 27445, 27446; KEGG R01431; MetaNetX MNXR105261

12. Xylose reductase (XYLR_EXP_2), EC 1.1.1.21, 1.1.1.307
   H+ + NADPH + Aldehydo-D-Xylose => NADP+ + Xylitol  (cytoplasm)
   Genes: Akr1b8
   Rhea 27445, 27446; KEGG R01431; MetaNetX MNXR105261

13. Xylitol dehydrogenase  D xyulose forming (XYLTD_D), EC 1.1.1.14, 1.1.1.9
   NAD+ + Xylitol => H+ + NADH + D-Xylulose  (cytoplasm)
   Rhea 20433, 20434; KEGG R01896; MetaNetX MNXR105262

14. Xylulokinase (XYLK), EC 2.7.1.17
   ATP + D-Xylulose => ADP + H+ + D-Xylulose 5-Phosphate  (cytoplasm)
   Genes: Xylb
   Rhea 10964, 10965; KEGG R01639; MetaNetX MNXR105255

15. Ribulose 5-phosphate 3-epimerase (reversible) (RPE_REV), EC 5.1.3.1
   D-Xylulose 5-Phosphate => D-Ribulose 5-Phosphate  (cytoplasm)
   Genes: Rpe
   Rhea 13677, 13678; KEGG R01529; MetaNetX MNXR104083

16. Ribulose 5-phosphate 3-epimerase (RPE), EC 5.1.3.1
   D-Ribulose 5-Phosphate => D-Xylulose 5-Phosphate  (cytoplasm)
   Genes: Rpe
   Rhea 13677, 13678; KEGG R01529; MetaNetX MNXR104083

17. Ribulose 5-Phosphate 3-Epimerase (reversible) (RPEc_REV)
   2 D-Xylulose 5-Phosphate => 2 D-Ribulose 5-Phosphate  (cytoplasm)
   Genes: Rpe

18. Ribulose 5-Phosphate 3-Epimerase (RPEc)
   2 D-Ribulose 5-Phosphate => 2 D-Xylulose 5-Phosphate  (cytoplasm)
   Genes: Rpe

19. Transketolase (TKT1_EXP_1), EC 2.2.1.1
   Alpha-D-Ribose 5-Phosphate + D-Xylulose 5-Phosphate => Glyceraldehyde 3-Phosphate + Sedoheptulose 7-Phosphate  (cytoplasm)
   Genes: Tkt
   MetaNetX MNXR104868

20. Transaldolase (TALA), EC 2.2.1.2
   Glyceraldehyde 3-Phosphate + Sedoheptulose 7-Phosphate => D-Erythrose 4-Phosphate + D-Fructose 6-Phosphate  (cytoplasm)
   Genes: Taldo1
   Rhea 17053, 17054; KEGG R01827; MetaNetX MNXR104715

21. Transaldolase (reversible) (TALA_REV), EC 2.2.1.2
   D-Erythrose 4-Phosphate + D-Fructose 6-Phosphate => Glyceraldehyde 3-Phosphate + Sedoheptulose 7-Phosphate  (cytoplasm)
   Genes: Taldo1
   Rhea 17053, 17054; KEGG R01827; MetaNetX MNXR104715

22. Transketolase (reversible) (TKT1_REV_EXP_1), EC 2.2.1.1
   Glyceraldehyde 3-Phosphate + Sedoheptulose 7-Phosphate => Alpha-D-Ribose 5-Phosphate + D-Xylulose 5-Phosphate  (cytoplasm)
   Genes: Tkt
   MetaNetX MNXR104868

23. Phosphopentomutase (reversible) (PPM_REV_EXP_1), EC 5.4.2.2, 5.4.2.7
   Alpha-D-Ribose 5-Phosphate => Alpha-D-Ribose 1-Phosphate  (cytoplasm)
   Genes: Pgm1
   MetaNetX MNXR103115

24. Phosphopentomutase (PPM_EXP_1), EC 5.4.2.2, 5.4.2.7
   Alpha-D-Ribose 1-Phosphate => Alpha-D-Ribose 5-Phosphate  (cytoplasm)
   Genes: Pgm1
   MetaNetX MNXR103115

25. Phosphopentomutase (reversible) (PPM_REV_EXP_2), EC 5.4.2.2, 5.4.2.7
   Alpha-D-Ribose 5-Phosphate => Alpha-D-Ribose 1-Phosphate  (cytoplasm)
   Genes: Pgm2
   MetaNetX MNXR103115

26. Phosphopentomutase (PPM_EXP_2), EC 5.4.2.2, 5.4.2.7
   Alpha-D-Ribose 1-Phosphate => Alpha-D-Ribose 5-Phosphate  (cytoplasm)
   Genes: Pgm2
   MetaNetX MNXR103115

27. Phosphoribosylpyrophosphate synthetase (PRPPS_EXP_1), EC 2.7.6.1
   ATP + Alpha-D-Ribose 5-Phosphate => AMP + H+ + 5-Phospho-Alpha-D-Ribose 1-Diphosphate  (cytoplasm)
   Genes: Prps1l1
   MetaNetX MNXR103215

28. Phosphoribosylpyrophosphate synthetase (PRPPS_EXP_2), EC 2.7.6.1
   ATP + Alpha-D-Ribose 5-Phosphate => AMP + H+ + 5-Phospho-Alpha-D-Ribose 1-Diphosphate  (cytoplasm)
   Genes: Prps1
   MetaNetX MNXR103215

29. Phosphoribosylpyrophosphate synthetase (PRPPS_EXP_3), EC 2.7.6.1
   ATP + Alpha-D-Ribose 5-Phosphate => AMP + H+ + 5-Phospho-Alpha-D-Ribose 1-Diphosphate  (cytoplasm)
   Genes: Prps2
   MetaNetX MNXR103215

30. Ribose-5-phosphate isomerase (RPI), EC 5.3.1.6
   Alpha-D-Ribose 5-Phosphate => D-Ribulose 5-Phosphate  (cytoplasm)
   Genes: Rpia
   MetaNetX MNXR104084

31. Ribose-5-phosphate isomerase (reversible) (RPI_REV), EC 5.3.1.6
   D-Ribulose 5-Phosphate => Alpha-D-Ribose 5-Phosphate  (cytoplasm)
   Genes: Rpia
   MetaNetX MNXR104084

32. Transketolase (TKT1_EXP_2), EC 2.2.1.1
   Alpha-D-Ribose 5-Phosphate + D-Xylulose 5-Phosphate => Glyceraldehyde 3-Phosphate + Sedoheptulose 7-Phosphate  (cytoplasm)
   Genes: Tktl2
   MetaNetX MNXR104868

33. Transketolase (reversible) (TKT1_REV_EXP_2), EC 2.2.1.1
   Glyceraldehyde 3-Phosphate + Sedoheptulose 7-Phosphate => Alpha-D-Ribose 5-Phosphate + D-Xylulose 5-Phosphate  (cytoplasm)
   Genes: Tktl2
   MetaNetX MNXR104868

34. Transketolase (TKT1_EXP_3), EC 2.2.1.1
   Alpha-D-Ribose 5-Phosphate + D-Xylulose 5-Phosphate => Glyceraldehyde 3-Phosphate + Sedoheptulose 7-Phosphate  (cytoplasm)
   Genes: Tktl1
   MetaNetX MNXR104868

35. Transketolase (reversible) (TKT1_REV_EXP_3), EC 2.2.1.1
   Glyceraldehyde 3-Phosphate + Sedoheptulose 7-Phosphate => Alpha-D-Ribose 5-Phosphate + D-Xylulose 5-Phosphate  (cytoplasm)
   Genes: Tktl1
   MetaNetX MNXR104868

36. Transketolase (TKT2_EXP_1), EC 2.2.1.1
   D-Erythrose 4-Phosphate + D-Xylulose 5-Phosphate => D-Fructose 6-Phosphate + Glyceraldehyde 3-Phosphate  (cytoplasm)
   Genes: Tkt
   Rhea 27626, 27627; KEGG R01830; MetaNetX MNXR104869

37. Transketolase (reversible) (TKT2_REV_EXP_1), EC 2.2.1.1
   D-Fructose 6-Phosphate + Glyceraldehyde 3-Phosphate => D-Erythrose 4-Phosphate + D-Xylulose 5-Phosphate  (cytoplasm)
   Genes: Tkt
   Rhea 27626, 27627; KEGG R01830; MetaNetX MNXR104869

38. Transketolase (TKT2_EXP_2), EC 2.2.1.1
   D-Erythrose 4-Phosphate + D-Xylulose 5-Phosphate => D-Fructose 6-Phosphate + Glyceraldehyde 3-Phosphate  (cytoplasm)
   Genes: Tktl2
   Rhea 27626, 27627; KEGG R01830; MetaNetX MNXR104869

39. Transketolase (reversible) (TKT2_REV_EXP_2), EC 2.2.1.1
   D-Fructose 6-Phosphate + Glyceraldehyde 3-Phosphate => D-Erythrose 4-Phosphate + D-Xylulose 5-Phosphate  (cytoplasm)
   Genes: Tktl2
   Rhea 27626, 27627; KEGG R01830; MetaNetX MNXR104869

40. Transketolase (TKT2_EXP_3), EC 2.2.1.1
   D-Erythrose 4-Phosphate + D-Xylulose 5-Phosphate => D-Fructose 6-Phosphate + Glyceraldehyde 3-Phosphate  (cytoplasm)
   Genes: Tktl1
   Rhea 27626, 27627; KEGG R01830; MetaNetX MNXR104869

41. Transketolase (reversible) (TKT2_REV_EXP_3), EC 2.2.1.1
   D-Fructose 6-Phosphate + Glyceraldehyde 3-Phosphate => D-Erythrose 4-Phosphate + D-Xylulose 5-Phosphate  (cytoplasm)
   Genes: Tktl1
   Rhea 27626, 27627; KEGG R01830; MetaNetX MNXR104869

42. Xylitol dehydrogenase  D xyulose forming (reversible) (XYLTD_D_REV), EC 1.1.1.14, 1.1.1.9
   H+ + NADH + D-Xylulose => NAD+ + Xylitol  (cytoplasm)
   Rhea 20433, 20434; KEGG R01896; MetaNetX MNXR105262

43. Xylulose reductase (reversible) (XYLUR_REV), EC 1.1.1.10
   NADP+ + Xylitol => H+ + NADPH + L-Xylulose  (cytoplasm)
   Genes: Dcxr
   Rhea 17025, 17026; KEGG R01904; MetaNetX MNXR138929

44. Xylitol:NAD oxidoreductase Pentose and glucuronate interconversions EC:1.1.1.15 (reversible) (r0784_REV), EC 1.1.1.10, 1.1.1.14
   H+ + NADH + L-Xylulose => NAD+ + Xylitol  (cytoplasm)
   KEGG R05831; MetaNetX MNXR138947

45. Xylitol:NAD oxidoreductase Pentose and glucuronate interconversions EC:1.1.1.15 (r0784), EC 1.1.1.10, 1.1.1.14
   NAD+ + Xylitol => H+ + NADH + L-Xylulose  (cytoplasm)
   KEGG R05831; MetaNetX MNXR138947

46. L-gulonate 3-dehydrogenase (reversible) (GULN3D_REV), EC 1.1.1.45
   3-Dehydro-L-Gulonate + H+ + NADH => L-Gulonate + NAD+  (cytoplasm)
   Rhea 12889, 12890; KEGG R02640; MetaNetX MNXR100471

47. L-gulonate 3-dehydrogenase (GULN3D), EC 1.1.1.45
   L-Gulonate + NAD+ => 3-Dehydro-L-Gulonate + H+ + NADH  (cytoplasm)
   Rhea 12889, 12890; KEGG R02640; MetaNetX MNXR100471

48. Arabinose reductase (ARABR_EXP_2), EC 1.1.1.2, 1.1.1.21
   L-Arabinose + H+ + NADPH => L-Arabinitol + NADP+  (cytoplasm)
   Genes: Akr7a5
   MetaNetX MNXR95911

49. Arabinose reductase (ARABR_EXP_3), EC 1.1.1.2, 1.1.1.21
   L-Arabinose + H+ + NADPH => L-Arabinitol + NADP+  (cytoplasm)
   Genes: Akr1b1
   MetaNetX MNXR95911

50. Deoxyribokinase (DRBK), EC 2.7.1.15
   ATP + 2-Deoxy-D-Ribose => 2-Deoxy-D-Ribose 5-Phosphate + ADP + H+  (cytoplasm)
   Genes: Rbks
   KEGG R02750; MetaNetX MNXR97781

51. Deoxyribose-phosphate aldolase (DRPA), EC 4.1.2.4
   2-Deoxy-D-Ribose 5-Phosphate => Acetaldehyde + Glyceraldehyde 3-Phosphate  (cytoplasm)
   Genes: Dera
   Rhea 12821, 12822; KEGG R01066; MetaNetX MNXR97787

52. Phosphopentomutase 2 (deoxyribose) (reversible) (PPM2_REV), EC 5.4.2.7
   2-Deoxy-D-Ribose 5-Phosphate => 2-Deoxy-D-Ribose 1-Phosphate  (cytoplasm)
   Genes: Pgm2
   Rhea 25205, 25206; KEGG R02749; MetaNetX MNXR103116

53. Phosphopentomutase 2 (deoxyribose) (PPM2), EC 5.4.2.7
   2-Deoxy-D-Ribose 1-Phosphate => 2-Deoxy-D-Ribose 5-Phosphate  (cytoplasm)
   Genes: Pgm2
   Rhea 25205, 25206; KEGG R02749; MetaNetX MNXR103116

54. D-ribulokinase (D-ribulose) (RBK_Dr), EC 2.7.1.16, 2.7.1.47
   ATP + D-Ribulose => ADP + H+ + D-Ribulose 5-Phosphate  (cytoplasm)
   Genes: Rbks
   Rhea 17601, 17602; KEGG R01526; MetaNetX MNXR103432

55. UDPglucuronate uridine-monophosphohydrolase (UDPG1P)
   H2O + Uridine-5'-Diphosphate-Glucuronate => D-Glucuronate 1-Phosphate + 2 H+ + Uridine-5'-Monophosphate  (cytoplasm)
   Rhea 29559, 29560; MetaNetX MNXR105055

56. Glucuronate 1-phosphate phosphatase (GUR1PP)
   D-Glucuronate 1-Phosphate + H2O => D-Glucuronate + Orthophosphate  (cytoplasm)
   MetaNetX MNXR100480

57. UDP-glucuronate glucuronohydrolase (UDPGNP), EC 2.4.1.17
   H2O + Uridine-5'-Diphosphate-Glucuronate => D-Glucuronate + H+ + Uridine Diphosphate  (cytoplasm)
   Rhea 26073, 26074; KEGG R08615; MetaNetX MNXR105069

58. Glucose-6-phosphate dehydrogenase, endoplasmic reticulum (G6PDH1er), EC 1.1.1.363, 1.1.1.388
   D-Glucose 6-Phosphate + NAD+ => 6-Phospho-D-Glucono-1,5-Lactone + H+ + NADH  (endoplasmic_reticulum)
   Genes: H6pd
   Rhea 38215, 38216; KEGG R10520; MetaNetX MNXR99906

59. Glucose-6-phosphate dehydrogenase, endoplasmic reticulum (reversible) (G6PDH1er_REV), EC 1.1.1.363, 1.1.1.388
   6-Phospho-D-Glucono-1,5-Lactone + H+ + NADH => D-Glucose 6-Phosphate + NAD+  (endoplasmic_reticulum)
   Genes: H6pd
   Rhea 38215, 38216; KEGG R10520; MetaNetX MNXR99906

60. Glucose 6 phosphate dehydrogenase  endoplasmic reticulum (G6PDH2er_EXP_1), EC 1.1.1.363, 1.1.1.49
   D-Glucose 6-Phosphate + NADP+ => 6-Phospho-D-Glucono-1,5-Lactone + H+ + NADPH  (endoplasmic_reticulum)
   Genes: H6pd
   Rhea 15841, 15842; KEGG R00835; MetaNetX MNXR99907

61. Glucose 6 phosphate dehydrogenase  endoplasmic reticulum (reversible) (G6PDH2er_REV_EXP_1), EC 1.1.1.363, 1.1.1.49
   6-Phospho-D-Glucono-1,5-Lactone + H+ + NADPH => D-Glucose 6-Phosphate + NADP+  (endoplasmic_reticulum)
   Genes: H6pd
   Rhea 15841, 15842; KEGG R00835; MetaNetX MNXR99907

62. Glucose 6 phosphate dehydrogenase  endoplasmic reticulum (G6PDH2er_EXP_2), EC 1.1.1.363, 1.1.1.49
   D-Glucose 6-Phosphate + NADP+ => 6-Phospho-D-Glucono-1,5-Lactone + H+ + NADPH  (endoplasmic_reticulum)
   Genes: G6pdx
   Rhea 15841, 15842; KEGG R00835; MetaNetX MNXR99907

63. Glucose 6 phosphate dehydrogenase  endoplasmic reticulum (reversible) (G6PDH2er_REV_EXP_2), EC 1.1.1.363, 1.1.1.49
   6-Phospho-D-Glucono-1,5-Lactone + H+ + NADPH => D-Glucose 6-Phosphate + NADP+  (endoplasmic_reticulum)
   Genes: G6pdx
   Rhea 15841, 15842; KEGG R00835; MetaNetX MNXR99907

64. 6-phosphogluconolactonase, endoplasmic reticulum (PGLer), EC 3.1.1.31
   6-Phospho-D-Glucono-1,5-Lactone + H2O => 6-Phospho-D-Gluconate + H+  (endoplasmic_reticulum)
   Genes: H6pd
   Rhea 12556, 12557; KEGG R02035; MetaNetX MNXR102539

65. Phosphogluconate dehydrogenase, endoplasmic reticulum (GNDer), EC 1.1.1.351, 1.1.1.44
   6-Phospho-D-Gluconate + NADP+ => CO2 + NADPH + D-Ribulose 5-Phosphate  (endoplasmic_reticulum)
   Genes: Pgd
   Rhea 10116, 10117; KEGG R01528; MetaNetX MNXR100389

66. D-Ribose-5-phosphate ketol-isomerase Pentose phosphate pathway EC:5.3.1.6 (reversible) (r0249_REV)
   D-Ribulose 5-Phosphate => Alpha-D-Ribose 5-Phosphate  (endoplasmic_reticulum)
   Genes: Rpia
   MetaNetX MNXR104084

67. D-Ribose-5-phosphate ketol-isomerase Pentose phosphate pathway EC:5.3.1.6 (r0249)
   Alpha-D-Ribose 5-Phosphate => D-Ribulose 5-Phosphate  (endoplasmic_reticulum)
   Genes: Rpia
   MetaNetX MNXR104084

68. Glucose 6-Phosphate Dehydrogenase (G6PDH2c)
   3 D-Glucose 6-Phosphate + 3 NADP+ => 3 6-Phospho-D-Glucono-1,5-Lactone + 3 H+ + 3 NADPH  (cytoplasm)
   Genes: G6pdx

69. Glucose 6-phosphate dehydrogenase (reversible) (G6PDH2r_REV), EC 1.1.1.363, 1.1.1.49
   6-Phospho-D-Glucono-1,5-Lactone + H+ + NADPH => D-Glucose 6-Phosphate + NADP+  (cytoplasm)
   Genes: G6pdx
   Rhea 15841, 15842; KEGG R00835; MetaNetX MNXR99907

70. Glucose 6-phosphate dehydrogenase (G6PDH2r), EC 1.1.1.363, 1.1.1.49
   D-Glucose 6-Phosphate + NADP+ => 6-Phospho-D-Glucono-1,5-Lactone + H+ + NADPH  (cytoplasm)
   Genes: G6pdx
   Rhea 15841, 15842; KEGG R00835; MetaNetX MNXR99907

71. 6-phosphogluconolactonase (PGL), EC 3.1.1.31
   6-Phospho-D-Glucono-1,5-Lactone + H2O => 6-Phospho-D-Gluconate + H+  (cytoplasm)
   Genes: Pgls
   Rhea 12556, 12557; KEGG R02035; MetaNetX MNXR102539

72. Phosphogluconate dehydrogenase (GND), EC 1.1.1.351, 1.1.1.44
   6-Phospho-D-Gluconate + NADP+ => CO2 + NADPH + D-Ribulose 5-Phosphate  (cytoplasm)
   Genes: Pgd
   Rhea 10116, 10117; KEGG R01528; MetaNetX MNXR100389

73. Phosphogluconate Dehydrogenase (GNDc)
   3 6-Phospho-D-Gluconate + 3 NADP+ => 3 CO2 + 3 NADPH + 3 D-Ribulose 5-Phosphate  (cytoplasm)
   Genes: Pgd

74. Gluconokinase (reversible) (GNK_REV), EC 2.7.1.12
   6-Phospho-D-Gluconate + ADP + H+ => ATP + D-Gluconate  (cytoplasm)
   Rhea 19433, 19434; KEGG R01737; MetaNetX MNXR100390

75. Gluconokinase (GNK), EC 2.7.1.12
   ATP + D-Gluconate => 6-Phospho-D-Gluconate + ADP + H+  (cytoplasm)
   Rhea 19433, 19434; KEGG R01737; MetaNetX MNXR100390

76. 6-Phosphogluconolactonase (PGLc)
   3 6-Phospho-D-Glucono-1,5-Lactone + 3 H2O => 3 6-Phospho-D-Gluconate + 3 H+  (cytoplasm)
   Genes: Pgls

77. Hydrolysis of glycylphenylalanine (GLYPHEHYc), EC 3.4.11.2
   Glycyl-Phenylalanine + H2O => Glycine + L-Phenylalanine  (cytoplasm)
   MetaNetX MNXR143145

78. Hydrolysis of glycylphenylalanine (reversible) (GLYPHEHYc_REV), EC 3.4.11.2
   Glycine + L-Phenylalanine => Glycyl-Phenylalanine + H2O  (cytoplasm)
   MetaNetX MNXR143145

79. Gulonate dehydrogenase, endoplasmic reticulum (GULNDer), EC 1.1.1.19, 1.1.1.2
   D-Glucuronate + H+ + NADPH => L-Gulonate + NADP+  (endoplasmic_reticulum)
   Rhea 14909, 14910; KEGG R01481; MetaNetX MNXR100472

80. Gulonate dehydrogenase, endoplasmic reticulum (reversible) (GULNDer_REV), EC 1.1.1.19, 1.1.1.2
   L-Gulonate + NADP+ => D-Glucuronate + H+ + NADPH  (endoplasmic_reticulum)
   Rhea 14909, 14910; KEGG R01481; MetaNetX MNXR100472

81. Ribokinase (RBK), EC 2.7.1.15
   ATP + D-Ribose => ADP + H+ + Alpha-D-Ribose 5-Phosphate  (cytoplasm)
   Genes: Rbks
   MetaNetX MNXR103431

82. Ribitol:NAD+ 2-oxidoreductase Pentose and glucuronate interconversions EC:1.1.1.56 (r0796), EC 1.1.1.21
   H+ + NADH + D-Ribose => NAD+ + D-Ribitol  (cytoplasm)
   MetaNetX MNXR105388

83. Ribitol:NAD+ 2-oxidoreductase Pentose and glucuronate interconversions EC:1.1.1.56 (reversible) (r0796_REV), EC 1.1.1.21
   NAD+ + D-Ribitol => H+ + NADH + D-Ribose  (cytoplasm)
   MetaNetX MNXR105388